One subsystem of ccme_p (ZOROLOLO/Chroococcidiopsis_GEM), a genome-scale metabolic model of an organism or community that the file does not name: 3 reactions and 3 genes.

1. L-Glutamate:L-cysteine gamma-ligase (ADP-forming), EC 6.3.2.2
   ATP + L-Glutamate + L-Cysteine => Phosphate + H+ + ADP + gamma-Glutamylcysteine  (cytosol)
   Genes: NZ_CP083761_1_2777 or NZ_CP083761_1_435

2. S-Adenosyl-L-methionine:Nalpha,Nalpha-dimethyl-L-histidine Nalpha-methyltransferase, EC 2.1.1.44
   H+ + S-Adenosyl-homocysteine + Hercynine => S-Adenosyl-L-methionine + Nalpha,Nalpha-Dimethyl-L-histidine  (cytosol)
   Genes: NZ_CP083761_1_3519

3. S-adenosyl-L-methionine:L-histidine Nalpha-methyltransferase, EC 2.1.1.44
   3 S-Adenosyl-L-methionine + L-Histidine <=> 3 H+ + 3 S-Adenosyl-homocysteine + Hercynine  (cytosol)
   Genes: NZ_CP083761_1_3519

Genes: NZ_CP083761_1_2777, NZ_CP083761_1_435, NZ_CP083761_1_3519

Subsystem: ergothioneine biosynthesis I (bacteria)